Toluene degradation in Shouchella clausii
Subsystem of 79880.20 (emmamglass/ProbioticsAndWomensHealth), a genome-scale metabolic model of Shouchella clausii. It holds 5 reactions and 3 genes.
The model file names no subsystems; reactions are grouped by the subsystem or pathway that their identifiers have in BiGG, VMH, KEGG or MetaCyc, so a group may be only a fragment of its pathway.
Gene identifiers with a prefix, such as azq:G3580_02390, appear to be sequence matches in KEGG and can belong to other species.

- 2-Chloro-5-methyl-cis-dienelactone + H2O <-> 2-Chloro-5-methylmaleylacetate + H+ in the cytosol. Dienelactone Hydrolase (EC 3.1.1.45), encoded by azq:G3580_02390.
- 3-Chloro-2-methylmaleylacetate + H+ -> 3-Chloro-2-methyldienelactone + H2O in the cytosol. Dienelactone Hydrolase (EC 3.1.1.45), encoded by azq:G3580_02390.
- 4-Methylmuconolactone -> H+ + 3-Methyl-cis,cis-muconate in the cytosol. 4-Methylmuconolactone lyase (decyclizing) (EC 5.5.1.1, 5.5.1.7), encoded by sht:KO02_15945.
- 3-Methyl-cis,cis-muconate + H+ <-> 3-Methylmuconolactone in the cytosol. muconate cycloisomerase (EC 5.5.1.1), encoded by sht:KO02_15945.
- Benzoylsuccinyl-CoA + CoA <-> Benzoyl-CoA + Succinyl-CoA in the cytosol. rxn03867 (EC 2.3.1.-, 2.3.1.M17), encoded by dov:DSCO28_65760.

Genes: azq:G3580_02390, sht:KO02_15945, dov:DSCO28_65760